A KEGG organism pathway
Organism: Clostridium sp. OS1-26 (Prokaryotes > Bacteria > Clostridia > Clostridium)
Derived from the reference map by orthology, which does not show that the pathway is active here.
Only part of this genome's gene assignments is listed here.

## Genes
  polA (RCG18_02920): DNA polymerase I [K02335; EC 2.7.7.7]
  dnaN (RCG18_07195): DNA polymerase III subunit beta [K02338; EC 2.7.7.7]
  dnaX (RCG18_07360): DNA polymerase III subunit gamma/tau [K02343; EC 2.7.7.7]
  ssb (RCG18_01475): single-strand DNA-binding protein [K03111]
  ssb (RCG18_07085): single-strand DNA-binding protein [K03111]
  ruvB (RCG18_03185): holliday junction DNA helicase RuvB [K03551; EC 5.6.2.4]
  recA (RCG18_28190): recombination protein RecA [K03553]
  recX (RCG18_04030): regulatory protein [K03565]
  recO (RCG18_02310): DNA repair protein RecO (recombination protein O) [K03584]
  recF (RCG18_07205): DNA replication and repair protein RecF [K03629]
  recN (RCG18_00595): DNA repair protein RecN (Recombination protein N) [K03631]
  recQ (RCG18_10340): ATP-dependent DNA helicase RecQ [K03654; EC 5.6.2.4]
  recQ (RCG18_22685): ATP-dependent DNA helicase RecQ [K03654; EC 5.6.2.4]
  RCG18_17465: AAA family ATPase [K03657; EC 5.6.2.4]
  helD (RCG18_21965): RNA polymerase recycling motor HelD [K03657; EC 5.6.2.4]
  recJ (RCG18_01870): single-stranded-DNA-specific exonuclease [K07462; EC 3.1.-.-]

This pathway is Homologous recombination - Clostridium sp. OS1-26.
KEGG pathway cloo03440
Class: Genetic Information Processing > Replication and repair

Homologous recombination (HR) is essential for the accurate repair of DNA double-strand breaks (DSBs), potentially lethal lesions. HR takes place in the late S-G2 phase of the cell cycle and involves the generation of a single-stranded region of DNA, followed by strand invasion, formation of a Holliday junction, DNA synthesis using the intact strand as a template, branch migration and resolution. It is investigated that RecA/Rad51 family proteins play a central role. The breast cancer susceptibility protein Brca2 and the RecQ helicase BLM (Bloom syndrome mutated) are tumor suppressors that maintain genome integrity, at least in part, through HR.
